MetaCyc:serotonin and melatonin biosynthesis II in an organism or community that the file does not name
Subsystem of Model Exported from COBRA Toolbox (emilpaulitz/PCM), a genome-scale metabolic model of an organism or community that the file does not name. It holds 8 reactions and 2 genes.

reaction | equation | compartment | EC | gene rule | PMID
transport of tryptophan | L-Tryptophan [chloroplast] => L-Tryptophan [cytosol] + Melatonin biosynthesis ex-/import constraint [chloroplast] | several | - | - | -
transport of 5-methoxytryptamine | 5-Methoxytryptamine [cytosol] + Melatonin biosynthesis ex-/import constraint [chloroplast] => 5-Methoxytryptamine [chloroplast] | several | - | - | -
SNAT reaction producing melatonin | [FA0705] CoA 2:0 [Acetyl coenzyme A] + 5-Methoxytryptamine + 0.607485 prot_Q7X9V3 => Melatonin + CoA | chloroplast | - | At1g32070 | -
transport of melatonin | Melatonin [chloroplast] => Melatonin [cytosol] + Melatonin precursor export pseudo metabolite [chloroplast] | several | - | - | -
transport of serotonin | Serotonin [cytosol] + Melatonin biosynthesis ex-/import constraint [chloroplast] => Serotonin [chloroplast] | several | - | - | -
acetyl-CoA:aralkylamine N-acetyltransferase | [FA0705] CoA 2:0 [Acetyl coenzyme A] + Serotonin + 0.234352 prot_Q9C666 => N-Acetylserotonin + CoA | chloroplast | 2.3.1.87 | At1g26220 | -
transport of N-Acetylserotonin | N-Acetylserotonin [chloroplast] => N-Acetylserotonin [cytosol] + Melatonin precursor export pseudo metabolite [chloroplast] | several | - | - | -
acetyl-CoA:aralkylamine N-acetyltransferase | [FA0705] CoA 2:0 [Acetyl coenzyme A] + Serotonin + 0.307261 prot_Q7X9V3 => N-Acetylserotonin + CoA | chloroplast | 2.3.1.87 | At1g32070 | -

Genes: At1g26220, At1g32070